halo_keggmodel_30 (Halo-GEM): Reactions with no subsystem (part 2 of 2)
Organism: an organism that the file does not name
161 reactions and 214 genes.

- H2O + 3',5'-Cyclic diGMP <-> 5'-Phosphoguanylyl(3'->5')guanosine in the system. cyclic bis(3->5')diguanylate 3-guanylylhydrolase (EC 3.1.4.52), encoded by g0927 or g1810 or g1581 or g1008 or g0798 or g1431 or g1525 or g2252 or g1595 or g1598 or g2079 or g0188 or g2240 or g2669. Included by getKEGGModelFromOrganism (using HMMs)
- H2O + Oxygen + tRNA containing 5-carboxymethylaminomethyl-2-thiouridine <-> Hydrogen peroxide + Glyoxylate + tRNA containing 5-aminomethyl-2-thiouridine in the system. tRNA containing 5-carboxymethylaminomethyl-2-thiouridine:oxygen oxidoreductase (EC 1.5.3.-), encoded by g2721. Included by getKEGGModelFromOrganism (using HMMs)
- H2O + Iminoglycine <-> Ammonia + Glyoxylate in the system. RXN-13329 (EC 1.4.3.19), no gene assigned. Included by getKEGGModelFromOrganism (using HMMs). Spontaneous reaction
- NADP+ + 2-Dehydro-L-idonate <-> NADPH + H+ + 2,5-Didehydro-D-gluconate in the system. 2-dehydro-L-idonate:NADP+ 5-oxidoreductase (EC 1.1.1.274, 1.1.1.346), encoded by g2940. Included by getKEGGModelFromOrganism (using HMMs)
- sn-Glycerol 3-phosphate + Acyl-[acyl-carrier protein] <-> Acyl-carrier protein + 1-Acyl-sn-glycerol 3-phosphate in the system. acyl-ACP:sn-glycerol-3-phosphate 1-O-acyltransferase (EC 2.3.1.15), encoded by g0323 or g0980. Included by getKEGGModelFromOrganism (using HMMs)
- Acyl-[acyl-carrier protein] + 1-Acyl-sn-glycerol 3-phosphate <-> Acyl-carrier protein + Phosphatidate in the system. acyl-ACP:1-acyl-sn-glycerol-3-phosphate 2-O-acyltransferase (EC 2.3.1.51), encoded by g2076 or g2395. Included by getKEGGModelFromOrganism (using HMMs)
- Di[3-deoxy-D-manno-octulosonyl]-lipid IV(A) + Hexadecenoyl-[acyl-carrier protein] <-> Acyl-carrier protein + (9Z)-Hexadec-9-enoyl-KDO2-lipid IV(A) in the system. (9Z)-hexadec-9-enoyl-[acyl-carrier protein]:KDO2-lipid IV(A) O-palmitoleoyltransferase (EC 2.3.1.242), encoded by g0994. Included by getKEGGModelFromOrganism (using HMMs)
- 8 NADPH + 8 H+ + Acyl-carrier protein + Eicosanoyl-CoA + 4 Methylmalonyl-CoA <-> 4 H2O + 8 NADP+ + 5 CoA + 4 CO2 + C32-Mycocerosyl-[acp] in the system. eicosanoyl-CoA:methylmalonyl-CoA C-acyltransferase (mycocerosate-forming) (EC 2.3.1.111), encoded by g0532. Included by getKEGGModelFromOrganism (using HMMs)
- 6 NADPH + 6 H+ + Acyl-carrier protein + Stearoyl-CoA + 3 Methylmalonyl-CoA <-> 3 H2O + 6 NADP+ + 4 CoA + 3 CO2 + C27-Mycolipanoyl-[acp] in the system. stearoyl-CoA:methylmalonyl-CoA C-acyltransferase (mycolipanoate-forming) (EC 2.3.1.252), encoded by g0532. Included by getKEGGModelFromOrganism (using HMMs)
- ATP + 2 CTP + tRNA precursor <-> 3 Diphosphate + tRNA with a 3' CCA end in the system. CTP,CTP,ATP:tRNA cytidylyl,cytidylyl,adenylyltransferase (EC 2.7.7.72), encoded by g0983 or g2304. Included by getKEGGModelFromOrganism (using HMMs)
- ATP + tRNA with a 3' CC end <-> Diphosphate + tRNA with a 3' CCA end in the system. ATP:tRNA adenylyltransferase (EC 2.7.7.72), encoded by g0983 or g2304. Included by getKEGGModelFromOrganism (using HMMs)
- CTP + tRNA precursor <-> Diphosphate + tRNA with a 3' cytidine in the system. CTP:tRNA cytidylyltransferase (EC 2.7.7.72), encoded by g0983 or g2304. Included by getKEGGModelFromOrganism (using HMMs)
- CTP + tRNA with a 3' cytidine <-> Diphosphate + tRNA with a 3' CC end in the system. CTP:tRNA cytidylyltransferase (EC 2.7.7.72), encoded by g0983 or g2304. Included by getKEGGModelFromOrganism (using HMMs)
- H2O + D-Amino acid + Quinone <-> Ammonia + 2-Oxo acid + Hydroquinone (C15603) in the system. D-amino acid:quinone oxidoreductase (deaminating) (EC 1.4.5.1), encoded by g1490 or g3914 or g2263. Included by getKEGGModelFromOrganism (using HMMs)
- ATP + L-Lysine + [tRNA(Ile2)]-cytidine34 <-> H2O + Diphosphate + AMP + [tRNA(Ile2)]-lysidine34 in the system. L-lysine:[tRNA(Ile2)]-cytidine34 ligase (AMP-forming) (EC 6.3.4.19), encoded by g2477. Included by getKEGGModelFromOrganism (using HMMs)
- UDP-glucose + di-trans,poly-cis-Undecaprenyl phosphate <-> UMP + alpha-D-Glucopyranosyl-diphospho-ditrans,octacis-undecaprenol in the system. UDP-glucose:ditrans,octacis-undecaprenyl-phosphate glucose phosphotransferase (EC 2.7.8.31), encoded by g0589. Included by getKEGGModelFromOrganism (using HMMs)
- UDP-N-acetyl-alpha-D-glucosamine + [Protein]-L-serine <-> UDP + [Protein]-3-O-(N-acetyl-D-glucosaminyl)-L-serine in the system. UDP-N-acetyl-D-glucosamine:protein-O-beta-N-acetyl-D-glucosaminyl transferase (EC 2.4.1.255), encoded by g1353. Included by getKEGGModelFromOrganism (using HMMs)
- CMP-3-deoxy-D-manno-octulosonate + Di[3-deoxy-D-manno-octulosonyl]-lipid IV(A) <-> CMP + alpha-Kdo-(2->8)-alpha-Kdo-(2->4)-alpha-Kdo-(2->6)-lipid IVA in the system. CMP-3-deoxy-D-manno-oct-2-ulosonate:(KDO)2-lipid IVA 3-deoxy-D-manno-oct-2-ulosonate transferase [(2->8) glycosidic bond-forming] (EC 2.4.99.14), encoded by g1946. Included by getKEGGModelFromOrganism (using HMMs)
- Sedoheptulose 7-phosphate <-> D-glycero-D-manno-Heptose 7-phosphate in the system. D-glycero-D-manno-heptose 7-phosphate aldose-ketose-isomerase (EC 5.3.1.28), encoded by g0368. Included by getKEGGModelFromOrganism (using HMMs)
- Glutaryl-CoA + Electron-transferring flavoprotein <-> Glutaconyl-1-CoA + Reduced electron-transferring flavoprotein in the system. glutaryl-CoA:electron-transfer flavoprotein 2,3-oxidoreductase (EC 1.3.8.6), encoded by g2671. Included by getKEGGModelFromOrganism (using HMMs)
- alpha-Isopropylmalate -> (2R,3S)-3-Isopropylmalate in the system. (2R,3S)-3-isopropylmalate hydro-lyase (2-isopropylmaleate-forming) (EC 4.2.1.33), encoded by g3629 or g3630. Included by getKEGGModelFromOrganism (using HMMs)
- NAD+ + (2R,3S)-3-Isopropylmalate -> NADH + CO2 + H+ + 4-Methyl-2-oxopentanoate in the system. (2R,3S)-3-isopropylmalate:NAD+ oxidoreductase (EC 1.1.1.85), encoded by g1020 or g3631. Included by getKEGGModelFromOrganism (using HMMs)
- 4-Methyl-2-oxopentanoate + Enzyme N6-(lipoyl)lysine <-> CO2 + [Dihydrolipoyllysine-residue (2-methylpropanoyl)transferase] S-(3-methylbutanoyl)dihydrolipoyllysine in the system. 4-methyl-2-oxopentanoate:[dihydrolipoyllysine-residue (2-methylpropanoyl)transferase] lipoyllysine 2-oxidoreductase (decarboxylating, acceptor-2-methylpropanoylating) (EC 1.2.4.4), encoded by g3756 or g3757. Included by getKEGGModelFromOrganism (using HMMs)
- H2O + tRNA adenine <-> Ammonia + tRNA hypoxanthine in the system. tRNA(adenine34) aminohydrolase (EC 3.5.4.33), encoded by g1181. Included by getKEGGModelFromOrganism (using HMMs)
- ATP + H+ + L-Threonine + HCO3- <-> H2O + Diphosphate + L-Threonylcarbamoyladenylate in the system. ATP:L-threonyl,bicarbonate adenylyltransferase (EC 2.7.7.87), encoded by g2579 or g2724. Included by getKEGGModelFromOrganism (using HMMs)
- tRNA adenine + L-Threonylcarbamoyladenylate <-> AMP + N6-L-Threonylcarbamoyladenine in tRNA in the system. L-threonylcarbamoyladenylate:adenine in tRNA N6-L-threonylcarbamoyltransferase (EC 2.3.1.234), encoded by g0979. Included by getKEGGModelFromOrganism (using HMMs)
- 1,4-Dihydroxy-2-naphthoate + all-trans-Polyprenyl diphosphate <-> CO2 + Diphosphate + Demethylmenaquinol in the system. all-trans-polyprenyl-diphosphate:1,4-dihydroxy-2-naphthoate polyprenyltransferase (EC 2.5.1.74), encoded by g0140. Included by getKEGGModelFromOrganism (using HMMs)
- H2O + 5'-Triphospho-[mRNA] <-> Diphosphate + 5'-Phospho-[mRNA] in the system. 5'-triphospho-[mRNA] diphosphatase (EC 3.6.1.-), encoded by g0606. Included by getKEGGModelFromOrganism (using HMMs)
- NADP+ + L-Allothreonine <-> NADPH + CO2 + H+ + Aminoacetone in the system. L-allo-threonine:NADP+ 3-oxidoreductase (decarboxylating) (EC 1.1.1.381), encoded by g2857. Included by getKEGGModelFromOrganism (using HMMs)
- L-Alanyl-D-glutamate <-> L-Alanyl-L-glutamate in the system. L-alanyl-D-glutamate epimerase (EC 5.1.1.20), encoded by g1609. Included by getKEGGModelFromOrganism (using HMMs)
- ATP + HCO3- <-> ADP + Carboxyphosphate in the system. ATP:HCO3- phosphotransferase (EC 6.3.5.5), encoded by g2283 or g2282. Included by getKEGGModelFromOrganism (using HMMs)
- Ammonia + Carboxyphosphate <-> Orthophosphate + Carbamate in the system. R10949 (EC 6.3.5.5), encoded by g2283 or g2282. Included by getKEGGModelFromOrganism (using HMMs)
- H2O + NADH <-> AMP + NMNH in the system. NADH phosphohydrolase (EC 3.6.1.22), encoded by g3778. Included by getKEGGModelFromOrganism (using HMMs)
- N1-(5-Phospho-alpha-D-ribosyl)-5,6-dimethylbenzimidazole + Adenosine-GDP-cobinamide <-> GMP + Adenosylcobalamin 5'-phosphate in the system. adenosylcobinamide-GDP:alpha-ribazole adenosylcobinamide-phosphotransferase (EC 2.7.8.26), encoded by g3440. Included by getKEGGModelFromOrganism (using HMMs)
- H2O + Adenosylcobalamin 5'-phosphate <-> Orthophosphate + Cobamide coenzyme in the system. adenosylcobalamin-5'-phosphate phosphohydrolase (EC 3.1.3.73), encoded by g2245 or g3441. Included by getKEGGModelFromOrganism (using HMMs)
- H2O + Oxygen + (R,S)-Nicotine <-> Hydrogen peroxide + Pseudooxynicotine in the system. nicotine oxidoreductase (EC 1.5.3.-), encoded by g0097 or g0099. Included by getKEGGModelFromOrganism (using HMMs)
- H2O + Nucleoside 3',5'-bisphosphate <-> Orthophosphate + Nucleoside 5'-phosphate in the system. nucleoside-3',5'-bisphosphate 3'-phosphohydrolase (EC 3.1.3.97), encoded by g2723. Included by getKEGGModelFromOrganism (using HMMs)
- Reduced FMN + Dimethylallyl phosphate <-> Orthophosphate + Prenylated FMNH2 in the system. dimethylallyl-phosphate:FMNH2 prenyltransferase (EC 2.5.1.129), encoded by g3552. Included by getKEGGModelFromOrganism (using HMMs)
- CTP + 8-Amino-3,8-dideoxy-D-manno-octulosonate <-> Diphosphate + CMP-8-amino-3,8-dideoxy-beta-D-manno-octulosonate in the system. CTP:8-amino-3,8-dideoxy-D-manno-octulosonate cytidylyltransferase (EC 2.7.7.90), encoded by g0334. Included by getKEGGModelFromOrganism (using HMMs)
- H2O + Sulfoquinovosyldiacylglycerol <-> 1,2-Diacyl-sn-glycerol + Sulfoquinovose in the system. sulfoquinovosyldiacylglycerol sulfoquinovohydrolase (EC 3.2.1.199), encoded by g0123. Included by getKEGGModelFromOrganism (using HMMs)
- ATP + CoA + L-Carnitine <-> Diphosphate + AMP + L-Carnitinyl-CoA in the system. L-carnitine:CoA ligase (AMP-forming) (EC 6.2.1.48), encoded by g3296 or g3257 or g2510 or g2963. Included by getKEGGModelFromOrganism (using HMMs)
- L-Carnitinyl-CoA <-> H2O + (E)-4-(Trimethylammonio)but-2-enoyl-CoA in the system. L-carnitinyl-CoA hydro-lyase [(E)-4-(trimethylammonio)but-2-enoyl-CoA-forming] (EC 4.2.1.149), encoded by g1729 or g2509. Included by getKEGGModelFromOrganism (using HMMs)
- GDP-mannose + 2-O-(alpha-D-Mannosyl)-1-phosphatidyl-1D-myo-inositol <-> GDP + 2,6-Di-O-alpha-D-mannosyl-1-phosphatidyl-1D-myo-inositol in the system. GDP-alpha-D-mannose:2-O-alpha-D-mannosyl-1-phosphatidyl-1D-myo-inositol 6-alpha-D-mannosyltransferase (configuration-retaining) (EC 2.4.1.346), encoded by g0590 or g2946 or g1942. Included by getKEGGModelFromOrganism (using HMMs)
- GDP-mannose + 2-O-(6-O-Acyl-alpha-D-mannosyl)-1-phosphatidyl-1D-myo-inositol <-> GDP + 2-O-(6-O-Acyl-alpha-D-mannosyl)-6-O-alpha-D-mannosyl-1-phosphatidyl-1D-myo-inositol in the system. GDP-alpha-D-mannose:2-O-(6-O-acyl-alpha-D-mannosyl)-1-phosphatidyl-1D-myo-inositol 6-alpha-D-mannosyltransferase (configuration-retaining) (EC 2.4.1.346), encoded by g0590 or g2946 or g1942. Included by getKEGGModelFromOrganism (using HMMs)
- 2-Dehydro-L-erythronate <-> 3-Dehydro-L-erythronate in the system. 2-dehydro-L-erythronate isomerase (EC 5.3.1.35), encoded by g3356. Included by getKEGGModelFromOrganism (using HMMs)
- 2-Dehydro-D-erythronate <-> 3-Dehydro-L-threonate in the system. 2-dehydro-D-erythronate isomerase (EC 5.3.1.35), encoded by g3356. Included by getKEGGModelFromOrganism (using HMMs)
- H2O + H+ + 5-Hydroxyisourate <-> CO2 + (R)(-)-Allantoin in the system. rxn04132, no gene assigned. Included by getKEGGModelFromOrganism (using HMMs). Spontaneous reaction
- H2O + H+ + 5-Hydroxyisourate <-> CO2 + (S)-Allantoin in the system. rxn04133, no gene assigned. Included by getKEGGModelFromOrganism (using HMMs). Spontaneous reaction
- 2-Aminomalonate semialdehyde <-> CO2 + Aminoacetaldehyde in the system. rxn04645 (EC 1.1.1.276, 1.1.1.387), no gene assigned. Included by getKEGGModelFromOrganism (using HMMs). Spontaneous reaction
- 4-Aminobutyraldehyde <-> H2O + 1-Pyrroline in the system. rxn05118 (EC 2.6.1.82), no gene assigned. Included by getKEGGModelFromOrganism (using HMMs). Spontaneous reaction
- 1-Hydroxyalkyl-sn-glycerol <-> Aldehyde + Glycerol in the system. rxn11883, no gene assigned. Included by getKEGGModelFromOrganism (using HMMs). Spontaneous reaction
- H2O + 2-Aminobut-2-enoate <-> Ammonia + 2-Oxobutanoate in the system. 2-Aminobut-2-enoate aminohydrolase (spontaneous), no gene assigned. Included by getKEGGModelFromOrganism (using HMMs). Spontaneous reaction
- H2O + 2-Iminobutanoate <-> Ammonia + 2-Oxobutanoate in the system. 2-iminobutanoate aminohydrolase (EC 3.5.99.10, 4.3.1.19), encoded by g1856 or g1749. Included by getKEGGModelFromOrganism (using HMMs). Spontaneous reaction
- C-13(2)-Carboxypyropheophorbide a <-> CO2 + Pyropheophorbide a in the system. R08976 (EC 3.1.1.82), no gene assigned. Included by getKEGGModelFromOrganism (using HMMs). Spontaneous reaction
- 5-Oxo-1,2-campholide <-> [(1R)-2,2,3-Trimethyl-5-oxocyclopent-3-enyl]acetate in the system. R544-RXN, no gene assigned. Included by getKEGGModelFromOrganism (using HMMs). Spontaneous reaction
- Abieta-7,13-dien-18,18-diol <-> H2O + Abietal in the system. R10078, no gene assigned. Included by getKEGGModelFromOrganism (using HMMs). Spontaneous reaction
- L-Hydroxyarginine <-> H2O + (S)-1-Pyrroline-5-carboxylate + Guanidine in the system. R10082 (EC 1.14.20.7), no gene assigned. Included by getKEGGModelFromOrganism (using HMMs). Spontaneous reaction
- 2,4-Dichloro-2,5-dihydro-5-oxofuran-2-acetate <-> Hydrochloric acid + cis-2-Chloro-4-carboxymethylenebut-2-en-1,4-olide in the system. R10097, no gene assigned. Included by getKEGGModelFromOrganism (using HMMs). Spontaneous reaction
- 3alpha-Hydroxy-3,5-dihydromonacolin L acid <-> H2O + Monacolin L acid in the system. 3alpha-hydroxy-3,5-dihydromonacolin L acid hydro-lyase (EC 1.14.13.197), no gene assigned. Included by getKEGGModelFromOrganism (using HMMs). Spontaneous reaction
- H2O + Furan-2,5-dicarbaldehyde <-> 5-(Dihydroxymethyl)furan-2-carbaldehyde in the system. R10854 (EC 1.1.3.47), no gene assigned. Included by getKEGGModelFromOrganism (using HMMs). Spontaneous reaction
- H2O + 5-Formyl-2-furoate <-> 5-(Dihydroxymethyl)furan-2-carboxylate in the system. R10856 (EC 1.1.3.47), no gene assigned. Included by getKEGGModelFromOrganism (using HMMs). Spontaneous reaction
- H2O + Iminoarginine <-> Ammonia + 5-Guanidino-2-oxopentanoate in the system. R11017 (EC 1.4.99.6), no gene assigned. Included by getKEGGModelFromOrganism (using HMMs). Spontaneous reaction
- dTDP-2,6-dideoxy-D-glycero-hex-2-enos-4-ulose <-> dTDP-3,4-dioxo-2,6-dideoxy-D-glucose in the system. R11034 (EC 4.2.1.159), no gene assigned. Included by getKEGGModelFromOrganism (using HMMs). Spontaneous reaction
- Dehydroalanine <-> 2-Iminopropanoate in the system. R11100 (EC 4.3.1.17), no gene assigned. Included by getKEGGModelFromOrganism (using HMMs). Spontaneous reaction
- 2-Aminobut-2-enoate <-> 2-Iminobutanoate in the system. R11101 (EC 4.3.1.19), no gene assigned. Included by getKEGGModelFromOrganism (using HMMs). Spontaneous reaction
- H2O + Aurachin B <-> 3,4-Dihydroxy-2-methy-4-[(2E,6E)-farnesyl]-3,4-dihydroquinoline 1-oxide in the system. R11148 (EC 1.1.1.394), no gene assigned. Included by getKEGGModelFromOrganism (using HMMs). Spontaneous reaction
- H2O + Epoxypheophorbide a <-> Red chlorophyll catabolite in the system. R11228 (EC 1.14.15.17), no gene assigned. Included by getKEGGModelFromOrganism (using HMMs). Spontaneous reaction
- [Sulfur-carrier protein]-Gly-NH-CH2-C(O)-S-L-cysteine <-> [Sulfur-carrier protein]-Gly-Gly-L-Cys in the system. R11523 (EC 3.13.1.6), no gene assigned. Included by getKEGGModelFromOrganism (using HMMs). Spontaneous reaction
- 7-(Dihydroxymethyl)bacteriochlorophyllide c <-> H2O + Bacteriochlorophyllide e in the system. R11709 (EC 1.17.98.2), no gene assigned. Included by getKEGGModelFromOrganism (using HMMs). Spontaneous reaction
- H+ + Dihydrochanoclavine-I aldehyde <-> H2O + 6,8-Dimethyl-6,7-didehydroergoline in the system. R12091, no gene assigned. Included by getKEGGModelFromOrganism (using HMMs). Spontaneous reaction
- H+ + Chanoclavine-I aldehyde <-> H2O + 6,8-Dimethyl-6,7,8,9-tetradehydroergoline in the system. R12094, no gene assigned. Included by getKEGGModelFromOrganism (using HMMs). Spontaneous reaction
- Oxygen + 4 H+ + 4 Ferrocytochrome c <-> 2 H2O + 4 Ferricytochrome c in the system. Ferrocytochrome-c:oxygen oxidoreductase (EC 1.7.2.1, 1.9.3.1), encoded by g3724 or g3722 or g3345 or g2896 or g3721 or g3344. Included by getKEGGModelFromOrganism (using HMMs)
- H2O + Nitrite + 2 Ferricytochrome c <-> 2 H+ + 2 Ferrocytochrome c + Nitrate in the system. nitrite:(acceptor) oxidoreductase (EC 1.7.99.-), encoded by g2846 or g0148 or g0147 or g0145. Included by getKEGGModelFromOrganism (using HMMs)
- Ferricytochrome c + Polyvinyl alcohol <-> H+ + Ferrocytochrome c + Oxidized polyvinyl alcohol in the system. Polyvinyl-alcohol:(acceptor) oxidoreductase (EC 1.1.2.6), encoded by g2586. Included by getKEGGModelFromOrganism (using HMMs)
- 2 Ferricytochrome c + 2-Propyn-1-ol <-> 2 H+ + 2 Ferrocytochrome c + 2-Propynal in the system. 2-propyn-1-ol:cytochrome-c oxidoreductase (EC 1.1.2.8), encoded by g1550. Included by getKEGGModelFromOrganism (using HMMs)
- Oxygen + H+ + 2 Ferrocytochrome c + Nitroxyl <-> H2O + Nitrite + 2 Ferricytochrome c in the system. R10914 (EC 1.7.3.6), no gene assigned. Included by getKEGGModelFromOrganism (using HMMs). Spontaneous reaction
- H2O + NAD+ + 2-Propynal <-> NADH + H+ + Propynoate in the system. 2-Propyn-1-al:NAD+ oxidoreductase (EC 1.2.1.3), encoded by g1006. Included by getKEGGModelFromOrganism (using HMMs)
- NAD+ + CoA + 2-Oxoglutarate <-> NADH + CO2 + H+ + Succinyl-CoA in the system. 2-Oxoglutarate dehydrogenase complex (EC 1.2.4.2, 1.8.1.4, 2.3.1.61), encoded by g3031 or g3033 or g2494 or g3032. Included by getKEGGModelFromOrganism (using HMMs)
- Succinyl-CoA + (R)-2-Methylmalate <-> Succinate + (3R)-Citramalyl-CoA in the system. succinyl-CoA:(R)-citramalate CoA-transferase (EC 2.8.3.20), encoded by g2670 or g1376. Included by getKEGGModelFromOrganism (using HMMs)
- Succinyl-CoA + (R)-Malate <-> Succinate + (R)-Malyl-CoA in the system. succinyl-CoA:(R)-malate CoA-transferase (EC 2.8.3.20), encoded by g2670 or g1376. Included by getKEGGModelFromOrganism (using HMMs)
- H2O + L-Glutamate + 2 Oxidized ferredoxin <-> Ammonia + 2-Oxoglutarate + 2 H+ + 2 Reduced ferredoxin in the system. L-glutamate:ferredoxin oxidoreductase (deaminating) (EC 1.4.7.1), encoded by g2686 or g2685. Included by getKEGGModelFromOrganism (using HMMs)
- 2-Oxoglutarate + (2S,3S)-3-Methylphenylalanine <-> L-Glutamate + (3S)-2-Oxo-3-phenylbutanoate in the system. (2S,3S)-3-methylphenylalanine:2-oxoglutarate aminotransferase (EC 2.6.1.57, 2.6.1.107), encoded by g3648. Included by getKEGGModelFromOrganism (using HMMs)